One subsystem of S76_minglc_871_04-11-2021 (andreas-wagner-uzh/community-assembly-2022), a genome-scale metabolic model of an organism or community that the file does not name: 4 reactions.
The model file names no subsystems; reactions are grouped by the subsystem or pathway that their identifiers have in BiGG, VMH, KEGG or MetaCyc, so a group may be only a fragment of its pathway.

- H2O + Chenodeoxyglycocholate → Glycine + Chenodeoxycholate in the cytosol. Glycochenodeoxycholate amidohydrolase, no gene assigned.
- Glycine + Choloyl-CoA → CoA + Glycocholate in the cytosol. Choloyl-CoA:glycine N-choloyltransferase, no gene assigned.
- CoA + Chenodeoxycholate ⇌ H2O + Chenodeoxycholoyl-CoA in the cytosol. chenodeoxycholoyl-CoA hydrolase, no gene assigned.
- ATP + CoA + Cholate ⇌ PPi + AMP + Choloyl-CoA in the cytosol. Cholate:CoA ligase (AMP-forming), no gene assigned.

Subsystem: Primary bile acid biosynthesis